Fatty Acid Metabolism in an organism or community that the file does not name
Subsystem of SRR9219854.asm1 (Gibbons-Lab/2021_microbiome_course_data), a genome-scale metabolic model of an organism or community that the file does not name. It holds 141 reactions and 19 genes.
The model file names no subsystems; reactions are grouped by the subsystem or pathway that their identifiers have in BiGG, VMH, KEGG or MetaCyc, so a group may be only a fragment of its pathway.

1. 3R 3 Hydroxypentanoyl CoA reductase (3HPTNCOAR)
   3-Hydroxypentoyl-CoA + NADP+ -> 3 Oxopentanoyl CoA + H+ + NADPH  (cytosol)
   Genes: k141_88_76

2. 3 Oxopentanoyl CoA thiolase (KAT33)
   3 Oxopentanoyl CoA + CoA -> Acetyl-CoA + Propanoyl-CoA  (cytosol)
   Genes: k141_88_75

3. Fatty acid synthase  n C80   lumped reaction (FAS80_L), EC 2.3.1.85
   Acetyl-CoA + 8 H+ + 3 Malonyl CoA + 6 NADPH -> 3 CO2 + 4 CoA + 2 H2O + 6 NADP+ + Octanoate (n-C8:0)  (cytosol)
   Genes: k141_34_100 and k141_92_20

4. Fatty acid synthase  n C100 (FAS100), EC 2.3.1.85
   3 H+ + Malonyl CoA + 2 NADPH + Octanoate (n-C8:0) -> CO2 + CoA + Decanoate (n-C10:0) + H2O + 2 NADP+  (cytosol)
   Genes: k141_34_100 and k141_92_20

5. Fatty acid synthase  n C120 (FAS120), EC 2.3.1.85
   Decanoate (n-C10:0) + 3 H+ + Malonyl CoA + 2 NADPH -> CO2 + CoA + Dodecanoate (n-C12:0) + H2O + 2 NADP+  (cytosol)
   Genes: k141_34_100 and k141_92_20

6. Fatty acid synthase  n C140 (FAS140), EC 2.3.1.85
   Dodecanoate (n-C12:0) + 3 H+ + Malonyl CoA + 2 NADPH -> CO2 + CoA + H2O + 2 NADP+ + Tetradecanoate (n-C14:0)  (cytosol)
   Genes: k141_66_50 or (k141_34_100 and k141_92_20)

7. Fatty acid oxidation (tetradecanoate) (FAO1)
   ATP + 7 CoA + 6 FAD + 6 H2O + 6 NAD+ + Tetradecanoate (n-C14:0) -> 7 Acetyl-CoA + AMP + 6 FADH2 + 6 H+ + 6 NADH + Diphosphate  (cytosol)
   Genes: k141_224_36 and k141_255_26 and k141_255_28

8. Fatty acid synthase  n C160 (FAS160), EC 2.3.1.85
   3 H+ + Malonyl CoA + 2 NADPH + Tetradecanoate (n-C14:0) -> CO2 + CoA + H2O + Hexadecanoate (n-C16:0) + 2 NADP+  (cytosol)
   Genes: k141_34_100 and k141_92_20

9. Fatty acid oxidation (n-C16:0) (FAO2)
   ATP + 8 CoA + 7 FAD + 7 H2O + Hexadecanoate (n-C16:0) + 7 NAD+ -> 8 Acetyl-CoA + AMP + 7 FADH2 + 7 H+ + 7 NADH + Diphosphate  (cytosol)
   Genes: k141_224_36 and k141_255_26 and k141_255_28

10. Fatty acid synthase  n C180 (FAS180), EC 2.3.1.85
   3 H+ + Hexadecanoate (n-C16:0) + Malonyl CoA + 2 NADPH -> CO2 + CoA + H2O + 2 NADP+ + Octadecanoate (n-C18:0)  (cytosol)
   Genes: k141_34_100 and k141_92_20

11. Fatty acid oxidation (octadecanoate) (FAO3)
   ATP + 9 CoA + 8 FAD + 8 H2O + 8 NAD+ + Octadecanoate (n-C18:0) -> 9 Acetyl-CoA + AMP + 8 FADH2 + 8 H+ + 8 NADH + Diphosphate  (cytosol)
   Genes: k141_224_36 and k141_255_26 and k141_255_28

12. Fatty acid synthase  n C181 (FAS181)
   4 H+ + Hexadecanoate (n-C16:0) + Malonyl CoA + 3 NADPH + O2 -> CO2 + CoA + 3 H2O + 3 NADP+ + Octadecenoate (n-C18:1)  (cytosol)
   Genes: k141_34_100 and k141_92_20

13. FAO10
   ATP + 9 CoA + 7 FAD + 8 H2O + 8 NAD+ + Octadecenoate (n-C18:1) -> 9 Acetyl-CoA + AMP + 7 FADH2 + 8 H+ + 8 NADH + Diphosphate  (cytosol)
   Genes: k141_224_36 and k141_255_26 and k141_255_28

14. Fatty acid synthase  n C161 (FAS161)
   4 H+ + Malonyl CoA + 3 NADPH + O2 + Tetradecanoate (n-C14:0) -> CO2 + CoA + 3 H2O + Hexadecenoate (n-C16:1) + 3 NADP+  (cytosol)
   Genes: k141_34_100 and k141_92_20

15. FAO11
   ATP + 8 CoA + 6 FAD + 7 H2O + Hexadecenoate (n-C16:1) + 7 NAD+ -> 8 Acetyl-CoA + AMP + 6 FADH2 + 7 H+ + 7 NADH + Diphosphate  (cytosol)
   Genes: k141_224_36 and k141_255_26 and k141_255_28

16. Long-Chain-Fatty-Acid Coenzyme A Ligase (HMR_0188)
   ATP + CoA + Dodecanoate (n-C12:0) -> AMP + Dodecanoyl-CoA (n-C12:0CoA) + Diphosphate  (cytosol)
   Genes: k141_224_20 or k141_242_25 or k141_251_9 or k141_92_17

17. Acyl CoA dehydrogenase  acyl CoA dehydrogenase  oleicyl CoA   C181d9 (ACOAD26f)
   FAD + Octadecenoyl-CoA (n-C18:1CoA) <-> FADH2 + Trans cis octadeca 2 9 dienoyl CoA  (cytosol)
   Genes: k141_87_37

18. 3 hydroxyacyl CoA dehydratase  3 hydroxy  9Z  octadecenyl CoA (ECOAH29)
   S 3 hydroxy 9Z octadecenyl CoA <-> H2O + Trans cis octadeca 2 9 dienoyl CoA  (cytosol)
   Genes: k141_255_24 or k141_88_76

19. 3 hydroxyacyl CoA dehydratase  3 hydroxy  11Z  octadecenyl CoA (ECOAH25)
   3 hydroxy 11Z octadecenyl CoA <-> H2O + Trans cis octadeca 2 11 dienoyl CoA  (cytosol)
   Genes: k141_255_24 or k141_88_76

20. Acyl CoA dehydrogenase  vaccenyl CoA (ACOAD22f)
   FAD + Vaccenyl coenzyme A <-> FADH2 + Trans cis octadeca 2 11 dienoyl CoA  (cytosol)
   Genes: k141_87_37

21. 3 hydroxyacyl CoA dehydratase  3 hydroxy  9Z  hexadecenyl CoA (ECOAH26)
   S 3 hydroxy 9Z hexadecenyl CoA <-> H2O + (E)-hexadec-2-enoyl-CoA  (cytosol)
   Genes: k141_255_24 or k141_88_76

22. Acyl CoA dehydrogenase  cis hexadec 9 enoyl CoA (ACOAD23f)
   FAD + Hexadecenoyl-CoA (n-C16:1CoA) <-> FADH2 + (E)-hexadec-2-enoyl-CoA  (cytosol)
   Genes: k141_87_37

23. 3 hydroxyacyl CoA dehydratase  3 hydroxy  7Z  tetradecenyl CoA (ECOAH27)
   S 3 hydroxy 7Z tetradecenyl CoA <-> H2O + Trans cis tetradeca 2 7 dienoyl CoA  (cytosol)
   Genes: k141_255_24 or k141_88_76

24. Acyl CoA dehydrogenase  cis tetradec 7 enoyl CoA (ACOAD24f)
   FAD + Tetradecenoyl-CoA (n-C14:1CoA) <-> FADH2 + Trans cis tetradeca 2 7 dienoyl CoA  (cytosol)
   Genes: k141_87_37

25. 3 hydroxyacyl CoA dehydratase  3 hydroxy  5Z  dodedecenyl CoA (ECOAH28)
   S 3 hydroxy 5Z dodedecenyl CoA <-> Trans cis dodedeca 2 5 dienoyl CoA + H2O  (cytosol)
   Genes: k141_255_24 or k141_88_76

26. Acyl CoA dehydrogenase  cis dodedec 5 enoyl CoA  C121d5 (ACOAD25f)
   Cis dodedec 5 enoyl CoA + FAD + H+ <-> Trans cis dodedeca 2 5 dienoyl CoA + FADH2  (cytosol)
   Genes: k141_87_37

27. 3 hydroxyacyl CoA dehydratase  3 hydroxy  7Z  hexadecenyl CoA (ECOAH30)
   S 3 hydroxy 7Z hexadecenyl CoA <-> H2O + Trans cis hexadeca 2 7 dienoyl CoA  (cytosol)
   Genes: k141_255_24 or k141_88_76

28. Acyl CoA dehydrogenase  cis hexadec 7 enoyl CoA (ACOAD27f)
   FAD + Cis hexadec 7 enoyl CoA <-> FADH2 + Trans cis hexadeca 2 7 dienoyl CoA  (cytosol)
   Genes: k141_87_37

29. 3 hydroxyacyl CoA dehydratase  3 hydroxy  5Z  tetradecenyl CoA (ECOAH31)
   3-hydroxy-(5Z)-dodecenoyl-CoA <-> H2O + Trans cis tetradeca 2 5 dienoyl CoA  (cytosol)
   Genes: k141_255_24 or k141_88_76

30. Acyl CoA dehydrogenase  cis tetradec 5 enoyl CoA (ACOAD28f)
   FAD + Cis tetradec 5 enoyl CoATetradecenoyl CoA n C141d5CoA <-> FADH2 + Trans cis tetradeca 2 5 dienoyl CoA  (cytosol)
   Genes: k141_87_37

31. 3 hydroxyacyl CoA dehydratase  3 hydroxy  6Z  octadecenyl CoA (ECOAH32)
   S 3 hydroxy 6Z octadecenyl CoA <-> H2O + Trans cis octadeca 2 6 dienoyl CoA  (cytosol)
   Genes: k141_255_24 or k141_88_76

32. Acyl CoA dehydrogenase  petroselenyl CoA (ACOAD29f)
   FAD + Petroselenic coenzyme A + 2 H+ <-> FADH2 + Trans cis octadeca 2 6 dienoyl CoA  (cytosol)
   Genes: k141_87_37

33. 3 hydroxyacyl CoA dehydratase  3 hydroxy  4Z  hexadecenyl CoA (ECOAH33)
   S 3 hydroxy 4Z hexadecenyl CoA <-> H2O + Trans cis hexadeca 2 4 dienoyl CoA  (cytosol)
   Genes: k141_255_24 or k141_88_76

34. Acyl CoA dehydrogenase  cis hexadec 4 enoyl CoA (ACOAD30f)
   FAD + Cis hexadec 4 enoyl CoA + H+ <-> FADH2 + Trans cis hexadeca 2 4 dienoyl CoA  (cytosol)
   Genes: k141_87_37

35. 3 hydroxyacyl CoA dehydratase  3 hydroxy  9Z 12Z  octadec dienyl CoA (ECOAH34)
   S 3 hydroxy 9Z 12Z octadecedienyl CoA <-> H2O + Trans cis cis octadeca 2 9 12 trienoyl CoA  (cytosol)
   Genes: k141_255_24 or k141_88_76

36. Acyl CoA dehydrogenase  linoleic coenzyme A (ACOAD31f)
   FAD + Linoleic coenzyme A <-> FADH2 + Trans cis cis octadeca 2 9 12 trienoyl CoA + 2 H+  (cytosol)
   Genes: k141_87_37

37. 3 hydroxyacyl CoA dehydratase  3 hydroxy  7Z 10Z  hexadec dienyl CoA (ECOAH35)
   3-hydroxy-(7Z,10Z)-hexadecadienoyl-CoA <-> H2O + Trans cis cis hexadeca 2 7 10 trienoyl CoA  (cytosol)
   Genes: k141_255_24 or k141_88_76

38. Acyl CoA dehydrogenase  cis cis hexadec 7 10 dienoyl CoA (ACOAD32f)
   FAD + Cis cis hexadec 7 10 dienoyl CoA <-> FADH2 + Trans cis cis hexadeca 2 7 10 trienoyl CoA  (cytosol)
   Genes: k141_87_37

39. 3 hydroxyacyl CoA dehydratase  3 hydroxy  5Z 8Z  tetradec dienyl CoA (ECOAH36)
   S 3 hydroxy 5Z 8Z tetradecedienyl CoA <-> H2O + Trans cis cis tetradec 2 5 8 trienoyl CoA  (cytosol)
   Genes: k141_255_24 or k141_88_76

40. Acyl CoA dehydrogenase  cis cis tetradec 5 8 dienoyl CoA (ACOAD33f)
   FAD + Cis cis tetradec 5 8 dienoyl CoA <-> FADH2 + Trans cis cis tetradec 2 5 8 trienoyl CoA  (cytosol)
   Genes: k141_87_37

41. 3 hydroxyacyl CoA dehydratase  3 hydroxy  6Z  dodedecenyl CoA (ECOAH37)
   S 3 hydroxy 6Z dodedecenyl CoA <-> Trans cis dodedec 2 6 dienoyl CoA + H2O  (cytosol)
   Genes: k141_255_24 or k141_88_76

42. 3 hydroxyacyl CoA dehydratase  3 hydroxy  4Z  decenyl CoA (ECOAH38)
   3 Hydroxy 4Z decenoyl CoA <-> 2 trans 4 cis decadienoyl CoA + H2O  (cytosol)
   Genes: k141_255_24 or k141_88_76

43. 2 4 dienoyl CoA reductase (24DECOAR)
   2 trans 4 cis decadienoyl CoA + H+ + NADPH -> Trans-Dec-2-enoyl-CoA + NADP+  (cytosol)
   Genes: k141_109_14

44. Acyl CoA dehydrogenase  4 cis decenoyl CoA (ACOAD34f)
   4 cis decenoyl CoA + FAD + 2 H+ <-> 2 trans 4 cis decadienoyl CoA + FADH2  (cytosol)
   Genes: k141_87_37

45. Fatty acid  CoA ligase  tetradecenoate (FACOAL141), EC 6.2.1.3
   ATP + CoA + Tetradecenoate (n-C14:1) -> AMP + Diphosphate + Tetradecenoyl-CoA (n-C14:1CoA)  (cytosol)
   Genes: k141_224_20 or k141_242_25 or k141_251_9 or k141_92_17

46. Fatty acid CoA ligase  octadecenoate transport via vectoral Co A coupling (FACOAL181d11tpp)
   ATP [cytosol] + CoA [cytosol] + H+ [periplasm] + Vaccenic acid [periplasm] -> AMP [cytosol] + H+ [cytosol] + Diphosphate [cytosol] + Vaccenyl coenzyme A [cytosol]
   Genes: k141_211_96 or k141_251_9

47. Palmitoyl Coenzyme A Hydrolase (HMR_0260)
   H2O + Vaccenyl coenzyme A -> CoA + H+ + Vaccenic acid  (cytosol)
   Genes: k141_70_45

48. Fatty acid CoA ligase  petroselenic acid transport via vectoral Co A coupling (FACOAL181d6t2pp)
   ATP [cytosol] + CoA [cytosol] + H+ [periplasm] + Petroselaidic acid [periplasm] -> AMP [cytosol] + H+ [cytosol] + Diphosphate [cytosol] + Petroselenic coenzyme A [cytosol]
   Genes: k141_211_96 or k141_251_9

49. Fatty acid CoA ligase  linoleic acid transport via vectoral Co A coupling (FACOAL182t2pp)
   ATP [cytosol] + CoA [cytosol] + H+ [periplasm] + Linoleic acid (all cis C18:2) n-6 [periplasm] -> AMP [cytosol] + H+ [cytosol] + Linoleic coenzyme A [cytosol] + Diphosphate [cytosol]
   Genes: k141_211_96 or k141_251_9

50. Linoleoyl-CoA hydrolase (18:2(9Z,12Z)) (FACOAE1829Z12Z), EC 3.1.2.2
   H2O + Linoleic coenzyme A -> CoA + H+ + Linoleic acid (all cis C18:2) n-6  (cytosol)
   Genes: k141_70_45

51. Fatty acid  CoA ligase  hexanoate (FACOAL60i)
   ATP + CoA + Hexanoate (n-C6:0) -> AMP + Hexanoyl-CoA (n-C6:0CoA) + Diphosphate  (cytosol)
   Genes: k141_251_9

52. Fatty acid  CoA ligase  heptanoate transport via vectoral Co A coupling (FACOAL70t2pp)
   ATP [cytosol] + CoA [cytosol] + H+ [periplasm] + Heptanoate [periplasm] -> AMP [cytosol] + H+ [cytosol] + Heptanoyl-COA [cytosol] + Diphosphate [cytosol]
   Genes: k141_211_96 or k141_251_9

53. Acyl CoA dehydrogenase  heptanoyl CoA (ACOAD10f)
   FAD + Heptanoyl-COA + 2 H+ <-> FADH2 + Hep 2 enoyl CoA  (cytosol)
   Genes: k141_87_37

54. 3 hydroxyacyl CoA dehydratase  3 hydroxyheptanoyl CoA (ECOAH14)
   H2O + Hep 2 enoyl CoA <-> 3 Hydroxyheptanoyl CoA  (cytosol)
   Genes: k141_255_24 or k141_88_76

55. 3 hydroxyacyl CoA dehydrogenase   3 oxoheptaryl CoA (HACD10i)
   3 Hydroxyheptanoyl CoA + NAD+ -> 3 oxoheptanoyl CoA + H+ + NADH  (cytosol)
   Genes: k141_84_39 or k141_88_76

56. Acetyl CoA C acyltransferase  3 oxoheptaryl CoA (KAT10)
   3 oxoheptanoyl CoA + CoA -> Acetyl-CoA + Pentanoyl-CoA  (cytosol)
   Genes: k141_130_125 or k141_88_75

57. Fatty acid CoA thioesterase  pentanoate (FACOAE50)
   H2O + Pentanoyl-CoA -> CoA + H+ + Pentanoate  (cytosol)
   Genes: k141_70_45

58. Fatty acid  CoA ligase  pentanoate (FACOAL50i)
   ATP + CoA + Pentanoate -> AMP + Diphosphate + Pentanoyl-CoA  (cytosol)
   Genes: k141_251_9

59. Fatty acid CoA thioesterase  heptanoate (FACOAE70)
   H2O + Heptanoyl-COA -> CoA + H+ + Heptanoate  (cytosol)
   Genes: k141_70_45

60. Acyl-CoA synthetase (7:0) (FACOAL_70_c)
   ATP + CoA + Heptanoate -> AMP + Heptanoyl-COA + Diphosphate  (cytosol)
   Genes: k141_251_9

61. Fatty acid  CoA ligase  nonanoic acid transport via vectoral Co A coupling (FACOAL90t2pp)
   ATP [cytosol] + CoA [cytosol] + H+ [periplasm] + Nonanoate [periplasm] -> AMP [cytosol] + H+ [cytosol] + Nonanoyl CoA [cytosol] + Diphosphate [cytosol]
   Genes: k141_211_96 or k141_251_9

62. Acyl CoA dehydrogenase  nonanoyl CoA (ACOAD11f)
   FAD + Nonanoyl CoA <-> FADH2 + Nona 2 enoyl CoA + 2 H+  (cytosol)
   Genes: k141_87_37

63. 3 hydroxyacyl CoA dehydratase  3 hydroxynonanoyl CoA (ECOAH15)
   H2O + Nona 2 enoyl CoA <-> 3 Hydroxynonanoyl CoA  (cytosol)
   Genes: k141_255_24 or k141_88_76

64. 3 hydroxyacyl CoA dehydrogenase  3 oxononaryl CoA (HACD11i)
   3 Hydroxynonanoyl CoA + NAD+ -> 3 Oxononanoyl CoA + H+ + NADH  (cytosol)
   Genes: k141_84_39 or k141_88_76

65. Acetyl CoA C acyltransferase  3 oxononaryl CoA (KAT11)
   3 Oxononanoyl CoA + CoA -> Acetyl-CoA + Heptanoyl-COA  (cytosol)
   Genes: k141_130_125 or k141_88_75

66. Fatty acid CoA thioesterase  nonanoate (FACOAE90)
   H2O + Nonanoyl CoA -> CoA + H+ + Nonanoate  (cytosol)
   Genes: k141_70_45

67. Fatty acid  CoA ligase  nonanoic acid (FACOAL90i)
   ATP + CoA + Nonanoate -> AMP + Nonanoyl CoA + Diphosphate  (cytosol)
   Genes: k141_251_9

68. Fatty acid  CoA ligase  Phenyl decanoate transport via vectoral Co A coupling (FACOALP100t2pp)
   ATP [cytosol] + CoA [cytosol] + H+ [periplasm] + 10 Phenyldecanoic acid [periplasm] -> AMP [cytosol] + H+ [cytosol] + Phenyl Decanoyl CoA Phe C100CoA [cytosol] + Diphosphate [cytosol]
   Genes: k141_211_96 or k141_251_9

69. Acyl CoA dehydrogenase  Phenyldecanoyl CoA (ACOAD12f)
   FAD + Phenyl Decanoyl CoA Phe C100CoA + 2 H+ <-> FADH2 + Phenyl deca 2 enoyl CoA  (cytosol)
   Genes: k141_87_37

70. 3 hydroxyacyl CoA dehydratase  3 hydroxyphenyldecanoyl CoA (ECOAH16)
   H2O + Phenyl deca 2 enoyl CoA <-> 3 Hydroxyphenyldecanoyl CoA  (cytosol)
   Genes: k141_255_24 or k141_88_76

71. 3 hydroxyacyl CoA dehydrogenase  3 oxophenydecanoyl CoA (HACD12i)
   3 Hydroxyphenyldecanoyl CoA + NAD+ -> 3 Oxophenyldecanoyl CoA + H+ + NADH  (cytosol)
   Genes: k141_88_76

72. Acetyl CoA C acyltransferase  3 oxophenyldecanoyl CoA (KAT12)
   3 Oxophenyldecanoyl CoA + CoA -> Acetyl-CoA + Phenyl Octanoyl CoA Phe C80CoA  (cytosol)
   Genes: k141_88_75

73. Acyl CoA dehydrogenase  Phenyloctanoyl CoA (ACOAD14f)
   FAD + Phenyl Octanoyl CoA Phe C80CoA + 2 H+ <-> FADH2 + Phenyl octa 2 enoyl CoA  (cytosol)
   Genes: k141_87_37

74. 3 hydroxyacyl CoA dehydratase  3 hydroxyphenyloctanoyl CoA (ECOAH18)
   H2O + Phenyl octa 2 enoyl CoA <-> 3 Hydroxyphenyloctanoyl CoA  (cytosol)
   Genes: k141_255_24 or k141_88_76

75. 3 hydroxyacyl CoA dehydrogenase  3 oxophenyoctanoyl CoA (HACD14i)
   3 Hydroxyphenyloctanoyl CoA + NAD+ -> 3 Oxophenyloctanoyl CoA + H+ + NADH  (cytosol)
   Genes: k141_88_76

76. Acetyl CoA C acyltransferase  3 oxophenyloctanoyl CoA (KAT14)
   3 Oxophenyloctanoyl CoA + CoA -> Acetyl-CoA + Phenyl Hexanoyl CoA Phe C160CoA  (cytosol)
   Genes: k141_88_75

77. Acyl CoA dehydrogenase  Phenylhexanoyl CoA (ACOAD16f)
   FAD + Phenyl Hexanoyl CoA Phe C160CoA + 2 H+ <-> FADH2 + Phenyl hexa 2 enoyl CoA  (cytosol)
   Genes: k141_87_37

78. 3 hydroxyacyl CoA dehydratase  3 hydroxyphenylhexanoyl CoA (ECOAH20)
   H2O + Phenyl hexa 2 enoyl CoA <-> 3 Hydroxyphenylhexanoyl CoA  (cytosol)
   Genes: k141_255_24 or k141_88_76

79. 3 hydroxyacyl CoA dehydrogenase  3 oxophenyhexanoyl CoA (HACD16i)
   3 Hydroxyphenylhexanoyl CoA + NAD+ -> 3 Oxophenylhexanoyl CoA + H+ + NADH  (cytosol)
   Genes: k141_88_76

80. Acetyl CoA C acyltransferase  3 oxophenylhexanoyl CoA (KAT16)
   3 Oxophenylhexanoyl CoA + CoA -> Acetyl-CoA + 4 Phenyl butyryl CoA Phe C4CoA  (cytosol)
   Genes: k141_88_75

81. Acyl CoA dehydrogenase  Phenylbutyryl CoA (ACOAD18f)
   FAD + 4 Phenyl butyryl CoA Phe C4CoA + 2 H+ <-> FADH2 + 4 Phenyl but 2 enoyl CoA  (cytosol)
   Genes: k141_87_37

82. 3 hydroxyacyl CoA dehydratase  3 hydroxyphenylbutyryl CoA (ECOAH22)
   H2O + 4 Phenyl but 2 enoyl CoA <-> 3 Hydroxyphenylbutanoyl CoA  (cytosol)
   Genes: k141_255_24 or k141_88_76

83. 3 hydroxyacyl CoA dehydrogenase  3 oxophenybutyryl CoA (HACD18i)
   3 Hydroxyphenylbutanoyl CoA + NAD+ -> 3 Oxophenylbutanoyl CoA + H+ + NADH  (cytosol)
   Genes: k141_88_76

84. Acetyl CoA C acyltransferase  3 oxophenylbutyryl CoA (KAT18)
   3 Oxophenylbutanoyl CoA + CoA -> Acetyl-CoA + Phenylacetyl-CoA  (cytosol)
   Genes: k141_88_75

85. Fatty acid  CoA ligase  Phenyl pentanoate transport via vectoral Co A coupling (FACOALP50t2pp)
   ATP [cytosol] + CoA [cytosol] + H+ [periplasm] + 5 phenylvaleric acid [periplasm] -> AMP [cytosol] + H+ [cytosol] + Diphosphate [cytosol] + Phenyl Pentanoyl CoA Phe C50CoA [cytosol]
   Genes: k141_211_96 or k141_251_9

86. Acyl CoA dehydrogenase  Phenylpentanoyl CoA (ACOAD17f)
   FAD + Phenyl Pentanoyl CoA Phe C50CoA + 2 H+ <-> FADH2 + Phenyl pent 2 enoyl CoA  (cytosol)
   Genes: k141_87_37

87. 3 hydroxyacyl CoA dehydratase  3 hydroxyphenylpentanoyl CoA (ECOAH21)
   H2O + Phenyl pent 2 enoyl CoA <-> 3 Hydroxyphenylpentanoyl CoA  (cytosol)
   Genes: k141_255_24 or k141_88_76

88. 3 hydroxyacyl CoA dehydrogenase  3 oxophenypentanoyl CoA (HACD17i)
   3 Hydroxyphenylpentanoyl CoA + NAD+ -> 3 Oxophenylpentanoyl CoA + H+ + NADH  (cytosol)
   Genes: k141_88_76

89. Acetyl CoA C acyltransferase  3 oxophenylpentaoyl CoA (KAT17)
   3 Oxophenylpentanoyl CoA + CoA -> Acetyl-CoA + 3 Phenyl propionyl CoA Phe C30 CoA  (cytosol)
   Genes: k141_88_75

90. Acyl CoA dehydrogenase  Phenylpropionyl CoA (ACOAD19f)
   FAD + 3 Phenyl propionyl CoA Phe C30 CoA + 2 H+ <-> Cinnamoyl CoA + FADH2  (cytosol)
   Genes: k141_87_37

91. Cinnamoyl CoA Hydrolase (CINNMCOAH)
   Cinnamoyl CoA + H2O -> Trans-Cinnamate + CoA + H+  (cytosol)

92. Fatty acid  CoA ligase  Phenyl hexanoate transport via vectoral Co A coupling (FACOALP60t2pp)
   ATP [cytosol] + CoA [cytosol] + H+ [periplasm] + 6 Phenylhexanoic acid [periplasm] -> AMP [cytosol] + H+ [cytosol] + Phenyl Hexanoyl CoA Phe C160CoA [cytosol] + Diphosphate [cytosol]
   Genes: k141_211_96 or k141_251_9

93. Fatty acid  CoA ligase  Phenyl heptanoate transport via vectoral Co A coupling (FACOALP70t2pp)
   ATP [cytosol] + CoA [cytosol] + H+ [periplasm] + 7 Phenylheptanoic acid [periplasm] -> AMP [cytosol] + H+ [cytosol] + Phenyl Heptanoyl CoA Phe C70CoA [cytosol] + Diphosphate [cytosol]
   Genes: k141_211_96 or k141_251_9

94. Acyl CoA dehydrogenase  Phenylheptanoyl CoA (ACOAD15f)
   FAD + Phenyl Heptanoyl CoA Phe C70CoA + 2 H+ <-> FADH2 + Phenyl hepta 2 enoyl CoA  (cytosol)
   Genes: k141_87_37

95. 3 hydroxyacyl CoA dehydratase  3 hydroxyphenylheptanoyl CoA (ECOAH19)
   H2O + Phenyl hepta 2 enoyl CoA <-> 3 Hydroxyphenylheptanoyl CoA  (cytosol)
   Genes: k141_255_24 or k141_88_76

96. 3 hydroxyacyl CoA dehydrogenase  3 oxophenyheptanoyl CoA (HACD15i)
   3 Hydroxyphenylheptanoyl CoA + NAD+ -> 3 Oxophenylheptanoyl CoA + H+ + NADH  (cytosol)
   Genes: k141_88_76

97. Acetyl CoA C acyltransferase  3 oxophenylheptanoyl CoA (KAT15)
   3 Oxophenylheptanoyl CoA + CoA -> Acetyl-CoA + Phenyl Pentanoyl CoA Phe C50CoA  (cytosol)
   Genes: k141_88_75

98. Fatty acid  CoA ligase  Phenyl octanoate transport via vectoral Co A coupling (FACOALP80t2pp)
   ATP [cytosol] + CoA [cytosol] + H+ [periplasm] + 8 Phenyloctanoic acid [periplasm] -> AMP [cytosol] + H+ [cytosol] + Phenyl Octanoyl CoA Phe C80CoA [cytosol] + Diphosphate [cytosol]
   Genes: k141_211_96 or k141_251_9

99. Fatty acid  CoA ligase  Phenyl nonanoate transport via vectoral Co A coupling (FACOALP90t2pp)
   ATP [cytosol] + CoA [cytosol] + H+ [periplasm] + 9 Phenylnonanoic acid [periplasm] -> AMP [cytosol] + H+ [cytosol] + Phenyl nonanoyl CoA Phe C90CoA [cytosol] + Diphosphate [cytosol]
   Genes: k141_211_96 or k141_251_9

100. Acyl CoA dehydrogenase  Phenylnonanoyl CoA (ACOAD13f)
   FAD + Phenyl nonanoyl CoA Phe C90CoA + 2 H+ <-> FADH2 + Phenyl nona 2 enoyl CoA  (cytosol)
   Genes: k141_87_37

101. 3 hydroxyacyl CoA dehydratase  3 hydroxyphenylnonanoyl CoA (ECOAH17)
   H2O + Phenyl nona 2 enoyl CoA <-> 3 Hydroxyphenylnonanoyl CoA  (cytosol)
   Genes: k141_255_24 or k141_88_76

102. 3 hydroxyacyl CoA dehydrogenase  3 oxophenynonanoyl CoA (HACD13i)
   3 Hydroxyphenylnonanoyl CoA + NAD+ -> 3 Oxophenylnonanoyl CoA + H+ + NADH  (cytosol)
   Genes: k141_88_76

103. Acetyl CoA C acyltransferase  3 oxophenylnonanoyl CoA (KAT13)
   3 Oxophenylnonanoyl CoA + CoA -> Acetyl-CoA + Phenyl Heptanoyl CoA Phe C70CoA  (cytosol)
   Genes: k141_88_75

104. Fatty acid  CoA ligase  6 acetylthiohexanoate transport via vectoral Co A coupling (FACOALT60t2pp)
   6 acetylthiohexanoic acid [periplasm] + ATP [cytosol] + CoA [cytosol] + H+ [periplasm] -> 6 Acetylthiohexanoyl CoA [cytosol] + AMP [cytosol] + H+ [cytosol] + Diphosphate [cytosol]
   Genes: k141_211_96 or k141_251_9

105. Acyl CoA dehydrogenase  6 acetylthiohexanoyl CoA (ACOAD20f)
   6 Acetylthiohexanoyl CoA + FAD + 2 H+ <-> 6 acetylthiohex 2 enoyl CoA + FADH2  (cytosol)
   Genes: k141_87_37

106. 3 hydroxyacyl CoA dehydratase  3 hydroxy 6 acetylthiohexanoyl CoA (ECOAH23)
   6 acetylthiohex 2 enoyl CoA + H2O <-> 3 Hydroxy 6 acetylthiohexanoyl CoA  (cytosol)
   Genes: k141_255_24 or k141_88_76

107. 3 hydroxyacyl CoA dehydrogenase  3 oxo 6acetylthiohexanoyl CoA (HACD19i)
   3 Hydroxy 6 acetylthiohexanoyl CoA + NAD+ -> 3 Oxo 6 acetylthiohexanoyl CoA + H+ + NADH  (cytosol)
   Genes: k141_84_39 or k141_88_76

108. Acetyl CoA C acyltransferase  3 oxo 6 acetylthiohexanoyl CoA (KAT19)
   3 Oxo 6 acetylthiohexanoyl CoA + CoA -> 4 Acetylthiobutanoyl CoA + Acetyl-CoA  (cytosol)
   Genes: k141_130_125 or k141_88_75

109. Acyl CoA dehydrogenase  4 acetylthiobutanoyl CoA (ACOAD21f)
   4 Acetylthiobutanoyl CoA + FAD + 2 H+ <-> 4 acetylthiobut 2 enoyl CoA + FADH2  (cytosol)
   Genes: k141_87_37

110. 3 hydroxyacyl CoA dehydratase  3 hydroxy 4 acetylthiobutanoyl CoA (ECOAH24)
   4 acetylthiobut 2 enoyl CoA + H2O <-> 3 Hydroxy 4 acetylthiobutanyl CoA  (cytosol)
   Genes: k141_255_24 or k141_88_76

111. 3 hydroxyacyl CoA dehydrogenase  3 oxo  11Z  octadecenyl CoA (HACD20i)
   3 hydroxy 11Z octadecenyl CoA + NAD+ -> 3 oxo 11Z octadecenyl CoA + H+ + NADH  (cytosol)
   Genes: k141_84_39 or k141_88_76

112. Acetyl CoA C acyltransferase  cis hexadec 9 enoyl CoA (KAT20)
   3 oxo 11Z octadecenyl CoA + CoA -> Acetyl-CoA + Hexadecenoyl-CoA (n-C16:1CoA)  (cytosol)
   Genes: k141_130_125 or k141_88_75

113. 3 hydroxyacyl CoA dehydrogenase  3 oxo  9Z  hexadecenyl CoA (HACD21i)
   S 3 hydroxy 9Z hexadecenyl CoA + NAD+ -> 3 oxo 9Z hexadecenyl CoA + H+ + NADH  (cytosol)
   Genes: k141_84_39 or k141_88_76

114. Acetyl CoA C acyltransferase  cis tetradec 7 enoyl CoA (KAT21)
   3 oxo 9Z hexadecenyl CoA + CoA -> Acetyl-CoA + Tetradecenoyl-CoA (n-C14:1CoA)  (cytosol)
   Genes: k141_130_125 or k141_88_75

115. 3 hydroxyacyl CoA dehydrogenase  3 oxo  7Z  tetradecenyl CoA (HACD22i)
   S 3 hydroxy 7Z tetradecenyl CoA + NAD+ -> 3 oxo 7Z tetradecenyl CoA + H+ + NADH  (cytosol)
   Genes: k141_84_39 or k141_88_76

116. Acetyl CoA C acyltransferase  cis dodedec 5 enoyl CoA  C121d5 (KAT22)
   3 oxo 7Z tetradecenyl CoA + CoA -> Acetyl-CoA + Cis dodedec 5 enoyl CoA  (cytosol)
   Genes: k141_130_125 or k141_88_75

117. 3 hydroxyacyl CoA dehydrogenase  3 oxo  5Z  dodedecenyl CoA (HACD23i)
   S 3 hydroxy 5Z dodedecenyl CoA + NAD+ -> 3 oxo 5Z dodedecenyl CoA + H+ + NADH  (cytosol)
   Genes: k141_84_39 or k141_88_76

118. Acetyl CoA C acyltransferase  cis dec 3 enoyl CoA  C101d3 (KAT23)
   3 oxo 5Z dodedecenyl CoA + CoA -> Acetyl-CoA + 1-decanoyl-CoA  (cytosol)
   Genes: k141_130_125 or k141_88_75

119. Decenyl coa cis trans isomerization  cis dec 3 enoyl CoA (23CTI1)
   1-decanoyl-CoA -> Trans-Dec-2-enoyl-CoA + H+  (cytosol)
   Genes: k141_88_76

120. 3 hydroxyacyl CoA dehydrogenase  3 oxo  9Z  octadecenyl CoA (HACD24i)
   S 3 hydroxy 9Z octadecenyl CoA + NAD+ -> 3 oxo 9Z octadecenyl CoA + H+ + NADH  (cytosol)
   Genes: k141_84_39 or k141_88_76

121. Acetyl CoA C acyltransferase  cis hexadec 7 enoyl CoA (KAT24)
   3 oxo 9Z octadecenyl CoA + CoA -> Acetyl-CoA + Cis hexadec 7 enoyl CoA  (cytosol)
   Genes: k141_130_125 or k141_88_75

122. 3 hydroxyacyl CoA dehydrogenase  3 oxo  7Z  hexadecenyl CoA (HACD25i)
   S 3 hydroxy 7Z hexadecenyl CoA + NAD+ -> 3 oxo 7Z hexadecenyl CoA + H+ + NADH  (cytosol)
   Genes: k141_84_39 or k141_88_76

123. Acetyl CoA C acyltransferase  cis tetradec 5 enoyl CoA (KAT25)
   3 oxo 7Z hexadecenyl CoA + CoA -> Acetyl-CoA + Cis tetradec 5 enoyl CoATetradecenoyl CoA n C141d5CoA  (cytosol)
   Genes: k141_130_125 or k141_88_75

124. 3 hydroxyacyl CoA dehydrogenase  3 oxo  5Z  tetradecenyl CoA (HACD26i)
   3-hydroxy-(5Z)-dodecenoyl-CoA + NAD+ -> 3 oxo 5Z tetradecenyl CoA + H+ + NADH  (cytosol)
   Genes: k141_84_39 or k141_88_76

125. Acetyl CoA C acyltransferase  cis dodedec 3 enoyl CoA  C121d3 (KAT26)
   3 oxo 5Z tetradecenyl CoA + CoA -> Acetyl-CoA + Cis dodedec 3 enoyl CoAdodedecenoyl CoA n C121d3CoA  (cytosol)
   Genes: k141_130_125 or k141_88_75

126. Dodecenyl coa cis trans isomerization  cis dodec 3 enoyl CoA (23CTI2)
   Cis dodedec 3 enoyl CoAdodedecenoyl CoA n C121d3CoA -> Trans-Dodec-2-enoyl-CoA  (cytosol)
   Genes: k141_88_76

127. 3 hydroxyacyl CoA dehydrogenase  3 oxo  6Z  octadecenyl CoA (HACD27i)
   S 3 hydroxy 6Z octadecenyl CoA + NAD+ -> 3 oxo 6Z octadecenyl CoA + H+ + NADH  (cytosol)
   Genes: k141_84_39 or k141_88_76

128. Acetyl CoA C acyltransferase  cis hexadec 4 enoyl CoA (KAT27)
   3 oxo 6Z octadecenyl CoA + CoA -> Acetyl-CoA + Cis hexadec 4 enoyl CoA  (cytosol)
   Genes: k141_130_125 or k141_88_75

129. 3 hydroxyacyl CoA dehydrogenase  3 oxo  4Z  hexadecenyl CoA (HACD28i)
   S 3 hydroxy 4Z hexadecenyl CoA + NAD+ -> 3 oxo 4Z hexadecenyl CoA + H+ + NADH  (cytosol)
   Genes: k141_84_39 or k141_88_76

130. Acetyl CoA C acyltransferase  cis tetradec 2 enoyl CoA (KAT28)
   3 oxo 4Z hexadecenyl CoA + CoA -> Acetyl-CoA + Cis tetradec 2 enoyl CoATetradecenoyl CoA n C141 2Z CoA  (cytosol)
   Genes: k141_130_125 or k141_88_75

131. Cis trans enoyl CoA isomerase  cis tetradec 2 enoyl CoA (CTI1)
   Cis tetradec 2 enoyl CoATetradecenoyl CoA n C141 2Z CoA <-> Trans-Tetradec-2-enoyl-CoA  (cytosol)

132. 3 hydroxyacyl CoA dehydrogenase  3 oxo  9Z 12Z  octadec dienyl CoA (HACD29i)
   S 3 hydroxy 9Z 12Z octadecedienyl CoA + NAD+ -> 3 oxo 9Z 12Z octadec dienyl CoA + H+ + NADH  (cytosol)
   Genes: k141_84_39 or k141_88_76

133. Acetyl CoA C acyltransferase  cis cis hexadec 7 10 dienoyl CoA (KAT29)
   3 oxo 9Z 12Z octadec dienyl CoA + CoA -> Acetyl-CoA + Cis cis hexadec 7 10 dienoyl CoA  (cytosol)
   Genes: k141_130_125 or k141_88_75

134. 3 hydroxyacyl CoA dehydrogenase  3 oxo  7Z 10Z  hexadec dienyl CoA (HACD30i)
   3-hydroxy-(7Z,10Z)-hexadecadienoyl-CoA + NAD+ -> 3-oxo-(7Z,10Z)-hexadecadienoyl-CoA + H+ + NADH  (cytosol)
   Genes: k141_84_39 or k141_88_76

135. Acetyl CoA C acyltransferase  cis cis tetradec 5 8 dienoyl CoA (KAT30)
   3-oxo-(7Z,10Z)-hexadecadienoyl-CoA + CoA -> Acetyl-CoA + Cis cis tetradec 5 8 dienoyl CoA  (cytosol)
   Genes: k141_130_125 or k141_88_75

136. 3 hydroxyacyl CoA dehydrogenase  3 oxo  5Z 8Z  tetradec dienyl CoA (HACD31i)
   S 3 hydroxy 5Z 8Z tetradecedienyl CoA + NAD+ -> 3 oxo 5Z 8Z tetradec dienyl CoA + H+ + NADH  (cytosol)
   Genes: k141_84_39 or k141_88_76

137. Acetyl CoA C acyltransferase  cis cis dodedec 3 6 dienoyl CoA (KAT31)
   3 oxo 5Z 8Z tetradec dienyl CoA + CoA -> Acetyl-CoA + Cis cis dodedec 3 6 dienoyl CoA  (cytosol)
   Genes: k141_130_125 or k141_88_75

138. Cis trans isomerization  cis trans isomerization  3Z 6Z dodec dienoyl CoA (23CTI3)
   Cis cis dodedec 3 6 dienoyl CoA -> Trans cis dodedec 2 6 dienoyl CoA  (cytosol)
   Genes: k141_88_76

139. 3 hydroxyacyl CoA dehydrogenase  3 oxo  6Z  dodedecenyl CoA (HACD32i)
   S 3 hydroxy 6Z dodedecenyl CoA + NAD+ -> 3 oxo 6Z dodedecenyl CoA + H+ + NADH  (cytosol)
   Genes: k141_84_39 or k141_88_76

140. Acetyl CoA C acyltransferase  4 cis decenoyl CoA (KAT32)
   3 oxo 6Z dodedecenyl CoA + CoA -> Acetyl-CoA + 4 cis decenoyl CoA  (cytosol)
   Genes: k141_130_125 or k141_88_75

141. 3 hydroxyacyl CoA dehydrogenase  3 oxo  4Z  decenyl CoA (HACD33i)
   3 Hydroxy 4Z decenoyl CoA + NAD+ -> 3 oxo 4Z decenoyl CoA + H+ + NADH  (cytosol)
   Genes: k141_84_39 or k141_88_76

Genes: k141_88_76, k141_109_14, k141_87_37, k141_255_24, k141_70_45, k141_224_20, k141_242_25, k141_251_9, k141_92_17, k141_211_96, k141_224_36, k141_255_26, k141_255_28, k141_34_100, k141_92_20, k141_66_50, k141_84_39, k141_130_125, k141_88_75